Achromobacter xylosoxidans GCA_008631215.1 (cristalzucsd/Achromobacter_xylosoxidans): Nitrogen metabolism
Organism: Achromobacter xylosoxidans
17 reactions and 18 genes.
The model file names no subsystems; reactions are grouped by the subsystem or pathway that their identifiers have in BiGG, VMH, KEGG or MetaCyc, so a group may be only a fragment of its pathway.

- 2 O2 + 2 Nitric oxide + NADPH -> H+ + NADP+ + 2 Nitrate in the cytoplasm. Nitric oxide dioxygenase (EC 1.14.12.17), encoded by G_KAA5924404__46__1 [KAA5924404.1]. Rhea 19465, 19467; KEGG R05725; MetaNetX MNXR101997.
- H+ + NADH + Nitrate <-> NAD+ + H2O + Nitrite in the cytoplasm. Nitrate reductase (NADH) (EC 1.7.1.2), encoded by G_KAA5923125__46__1 [KAA5923125.1] and G_KAA5923125__46__1 [KAA5923125.1]. Rhea 17913.0; KEGG R00794; MetaNetX MNXR101964.
- 5 H+ + 3 NADPH + Nitrite <-> Ammonium + 3 NADP+ + 2 H2O in the cytoplasm. Nitrate reductase (NADH) (EC 1.7.1.4), encoded by G_KAA5923127__46__1 [KAA5923127.1] and G_KAA5923126__46__1 [KAA5923126.1].
- 2 O2 + 2 Nitric oxide + NADH -> H+ + NAD+ + 2 Nitrate in the cytoplasm. Nitric oxide dioxygenase (EC 1.14.12.17), encoded by G_KAA5924404__46__1 [KAA5924404.1]. Rhea 19472, 19469; KEGG R05724; MetaNetX MNXR101996.
- Phenethylamine + H2O + O2 -> Ammonium + Phenylacetaldehyde + Hydrogen peroxide in the periplasm. Phenethylamine oxidase (EC 1.4.3.4, 1.4.3.22, 1.4.3.21, 1.4.3.6), no gene assigned. Rhea 25268, 25267; KEGG R02613; MetaNetX MNXR102461.
- H2O [periplasm] + Nitrite [periplasm] + Ubiquinone-8 [cytoplasm] <-> Ubiquinol-8 [cytoplasm] + Nitrate [periplasm]. Nitrate reductase (Ubiquinol-8), no gene assigned. Rhea 29126, 29125; MetaNetX MNXR101987.
- Ammonium + ATP + CO2 <-> 2 H+ + ADP + Carbamoyl phosphate in the cytoplasm. Carbamate kinase (EC 2.7.2.2), encoded by G_KAA5926623__46__1 [KAA5926623.1]. Rhea 10154, 10152; KEGG R00150; MetaNetX MNXR96482.
- H2O + Allantoin -> H+ + Allantoate in the cytoplasm. Allantoinase (EC 3.5.2.5), encoded by G_KAA5922878__46__1 [KAA5922878.1]. Rhea 30822, 30821; MetaNetX MNXR95769.
- 2 H+ + H2O + Allantoate -> Ammonium + S-ureidoglycine + CO2 in the cytoplasm. Allantoate amidinohydrolase, encoded by G_KAA5924313__46__1 [KAA5924313.1].
- H2O + S-ureidoglycine -> Ammonium + (-)-Ureidoglycolate in the cytoplasm. Ureidoglycine aminohydrolase, no gene assigned.
- 2 H+ + H2O + (-)-Ureidoglycolate -> Glyoxylate + 2 Ammonium + CO2 in the cytoplasm. Ureidoglycolate hydrolase (EC 3.5.3.19, 3.5.1.116), no gene assigned. Rhea 19811, 19810; KEGG R00469; MetaNetX MNXR105091.
- H2O + Formamide -> Ammonium + Formate in the cytoplasm. Formamidase (EC 3.5.1.49), encoded by G_KAA5925860__46__1 [KAA5925860.1].
- Urea + ATP + Bicarbonate <-> H+ + ADP + Phosphate + Allophanate in the cytoplasm. Urea carboxylase (EC 6.3.4.6), encoded by G_KAA5920260__46__1 [KAA5920260.1].
- 3 H+ + H2O + Allophanate <-> 2 Ammonium + 2 CO2 in the cytoplasm. Allophanate hydrolase (EC 3.5.1.54), encoded by ((G_KAA5919256__46__1 [KAA5919256.1] or G_KAA5919795__46__1 [KAA5919795.1]) and (G_KAA5919796__46__1 [KAA5919796.1] or G_KAA5919257__46__1 [KAA5919257.1])) or G_KAA5920259__46__1 [KAA5920259.1].
- H+ + 2 Nitric oxide + NADH -> NAD+ + Nitrous oxide + H2O in the cytoplasm. NADH:flavorubredoxin oxidoreductase (EC 1.7.1.14), encoded by G_KAA5925033__46__1 [KAA5925033.1] and G_KAA5920788__46__1 [KAA5920788.1]. Rhea 29610, 29609; KEGG R02492; MetaNetX MNXR101954.
- Phosphate + Oxalureate -> Oxamate + Carbamoyl phosphate in the cytoplasm. Oxamate transcarbamoylase (EC 2.1.3.5), encoded by G_KAA5926268__46__1 [KAA5926268.1]. Rhea 22986, 22985; KEGG R02937; MetaNetX MNXR102236.
- 3 H+ + Cyanate + Bicarbonate -> Ammonium + 2 CO2 in the cytoplasm. Cyanate aminohydrolase (EC 4.2.1.104), encoded by G_KAA5926694__46__1 [KAA5926694.1]. Rhea 11123, 11122; KEGG R10079; MetaNetX MNXR138188.